One subsystem of Lactobacillus salivarius strain KLW004 (Tjmoutinho/Lactobacillus), a genome-scale metabolic model of Ligilactobacillus salivarius: 6 reactions and 2 genes.
The model file names no subsystems; reactions are grouped by the subsystem or pathway that their identifiers have in BiGG, VMH, KEGG or MetaCyc, so a group may be only a fragment of its pathway.

reaction | equation | compartment | EC | gene rule | PMID
(2S,3S)-3-hydroxy-2-methylbutanoyl-CoA:NAD+ oxidoreductase | NAD + 2-methyl-3-hydroxy-butyryl-CoA <-> NADH + H+ + 2-Methylacetoacetyl-CoA | cytosol | 1.1.1.178, 1.1.1.35 | 1624__SBML_DOT]SBML_DOT__peg_._1305 or 1624__SBML_DOT]SBML_DOT__peg_._1305 | -
L-Isoleucine:2-oxoglutarate aminotransferase | 2-Oxoglutarate + L-Isoleucine <-> L-Glutamate + 3MOP | cytosol | 2.6.1.42 | 1624__SBML_DOT]SBML_DOT__peg_._128 | -
L-Valine:2-oxoglutarate aminotransferase | 2-Oxoglutarate + L-Valine <-> L-Glutamate + 3-Methyl-2-oxobutanoate | cytosol | 2.6.1.42, 2.6.1.6 | 1624__SBML_DOT]SBML_DOT__peg_._128 | -
L-Leucine:2-oxoglutarate aminotransferase | 2-Oxoglutarate + L-Leucine <-> L-Glutamate + 4MOP | cytosol | 2.6.1.42, 2.6.1.6, 2.6.1.67 | 1624__SBML_DOT]SBML_DOT__peg_._128 | -
acetyl-CoA:propanoyl-CoA 2-C-acetyltransferase | Acetyl-CoA + Propionyl-CoA -> CoA + 2-Methylacetoacetyl-CoA | cytosol | 2.3.1.16, 2.3.1.9 | - | -
(2S,3S)-3-Hydroxy-2-methylbutanoyl-CoA hydro-liase | 2-methyl-3-hydroxy-butyryl-CoA -> H2O + Tiglyl-CoA | cytosol | 4.2.1.17 | - | -

Genes: 1624__SBML_DOT]SBML_DOT__peg_._1305, 1624__SBML_DOT]SBML_DOT__peg_._128

Subsystem: Valine, leucine and isoleucine degradation